filtered-Reactions.tbl (DriesClose/Validation-PaRMMoSaHN): Reactions with no subsystem (part 1 of 2)
Organism: an organism or community that the file does not name
326 reactions and 101 genes.

- Phosphoenolpyruvate [cytosol] + TRHL [extracellular space] => Pyruvate [cytosol] + Trehalose 6-phosphate [cytosol]. trehalose transport via PEP:Pyr PTS, encoded by KDHFCO_05490.
- H+ [extracellular space] + Pyruvate [extracellular space] <=> H+ [cytosol] + Pyruvate [cytosol]. pyruvate reversible transport via proton symport, encoded by KDHFCO_02245.
- Phosphoenolpyruvate [cytosol] + L-Ascorbate [extracellular space] <=> Pyruvate [cytosol] + L-Ascorbate 6-phosphate [cytosol]. L-ascorbate transport via PEP:Pyr PTS (periplasm), encoded by KDHFCO_04540.
- H2O [cytosol] + ATP [cytosol] + L-Glutamate [extracellular space] => Phosphate [cytosol] + H+ [cytosol] + ADP [cytosol] + L-Glutamate [cytosol]. ATP phosphohydrolase (polar-amino-acid-importing) (EC 3.6.3.21), encoded by KDHFCO_10045 or KDHFCO_10050 or KDHFCO_10265.
- L-Glutamate [extracellular space] + H+ [extracellular space] <=> H+ [cytosol] + L-Glutamate [cytosol]. GLUt2, encoded by KDHFCO_06140 or KDHFCO_07570 or KDHFCO_12885.
- L-Glutamate [extracellular space] + Na+ [extracellular space] <=> L-Glutamate [cytosol] + Na+ [cytosol]. Na+/glutamate symport, encoded by KDHFCO_06140 or KDHFCO_07570 or KDHFCO_12885.
- 36.5027 H2O + 0.0051655 TPP + 0.0051655 Riboflavin + 41.3099 ATP + 0.0051655 NAD + 0.302882 L-Glutamate + 0.302882 L-Glutamine + 0.0051655 GSH + 0.0051655 NADP + 0.0051655 CoA + 0.0434227 UTP + 0.0051655 FAD + 0.0051655 Pyridoxal phosphate + 0.131708 L-Methionine + 0.0051655 S-Adenosyl-L-methionine + 0.25153 L-Serine + 0.310489 L-Alanine + 0.065235 GTP + 0.172124 L-Aspartate + 0.475006 Glycine + 0.37563 L-Lysine + 0.172124 L-Asparagine + 0.00729445 Sulfate + 0.224427 L-Arginine + 0.0401912 CTP + 0.063239 L-Tryptophan + 0.204457 L-Phenylalanine + 0.128855 L-Tyrosine + 0.0660919 L-Cysteine + 0.0051655 Tetrahydrofolate + 0.0051655 10-Formyltetrahydrofolate + 0.216819 L-Threonine + 0.403208 L-Leucine + 0.0142772 dATP + 0.0051655 Putrescine + 0.0950963 L-Histidine + 0.357086 L-Valine + 0.0277901 dGTP + 0.0142772 TTP + 0.313818 L-Isoleucine + 0.0277901 dCTP + 0.00189232 Bactoprenyl diphosphate + 0.0051655 Heme + 0.00729445 Mn2+ + 0.00729445 Zn2+ + 0.186864 L-Proline + 0.00729445 Co2+ + 0.0051655 Spermidine + 0.00729445 fe3 + 0.0051655 ACP + 0.00729445 Ca2+ + 0.00729445 Cu2+ + 0.00729445 Fe2+ + 0.00729445 K+ + 0.00729445 Cl- + 0.00729445 Mg + 0.00189232 glycerol teichoic acid (n=45), linked, unsubstituted + 0.00189232 glycerol teichoic acid (n=45), linked, glucose substituted + 0.00189232 glycerol teichoic acid (n=45), linked, D-ala substituted + 0.00189232 Stearoyllipoteichoic acid (n=24), linked, unsubstituted + 0.00189232 Isoheptadecanoyllipoteichoic acid (n=24), linked, unsubstituted + 0.00189232 Anteisoheptadecanoyllipoteichoic acid (n=24), linked, unsubstituted + 0.0051655 5-Methyltetrahydrofolate + 0.0051655 Calomide + 0.0051655 Siroheme + 0.00868943 Phosphatidylglycerol dioctadecanoyl + 0.00868943 Stearoylcardiolipin (B. subtilis) + 0.00868943 Diisoheptadecanoylphosphatidylglycerol + 0.00868943 Isoheptadecanoylcardiolipin (B. subtilis) + 0.00868943 Dianteisoheptadecanoylphosphatidylglycerol + 0.00868943 Anteisoheptadecanoylcardiolipin (B. subtilis) + 0.00868943 phosphatidylethanolamine dioctadecanoyl + 0.00868943 Dianteisoheptadecanoylphosphatidylethanolamine + 0.00868943 Diisoheptadecanoylphosphatidylethanolamine + 0.00189232 tcam + 0.00189232 Peptidoglycan polymer (n subunits) + 0.00189232 Stearoyllipoteichoic acid (n=24), linked, glucose substituted + 0.00189232 Isoheptadecanoyllipoteichoic acid (n=24), linked, glucose substituted + 0.00189232 Anteisoheptadecanoyllipoteichoic acid (n=24), linked, glucose substituted + 0.00189232 Stearoyllipoteichoic acid (n=24), linked, N-acetyl-D-glucosamine + 0.00189232 Isoheptadecanoyllipoteichoic acid (n=24), linked, N-acetyl-D-glucosamine + 0.00189232 Anteisoheptadecanoyllipoteichoic acid (n=24), linked, N-acetyl-D-glucosamine + 0.00189232 Stearoyllipoteichoic acid (n=24), linked, D-alanine substituted + 0.00189232 Isoheptadecanoyllipoteichoic acid (n=24), linked, D-alanine substituted + 0.00189232 Anteisoheptadecanoyllipoteichoic acid (n=24), linked, D-alanine substituted => 0.285899 PPi + 41.2497 Phosphate + 41.257 H+ + 41.257 ADP + 0.0051655 apo-ACP + 0.00756929 Peptidoglycan polymer (n-1 subunits) + 0.0051655 Dimethylbenzimidazole + 0.0051655 Cobinamide + Biomass in the cytosol. Bacterial Gram-positive biomass reaction, no gene assigned.
- Nicotinate ribonucleotide + Dimethylbenzimidazole <=> H+ + Niacin + alpha-Ribazole 5'-phosphate in the cytosol. Nicotinate-nucleotide:dimethylbenzimidazole phospho-D-ribosyltransferase (EC 2.4.2.21), no gene assigned.
- H+ [extracellular space] + Niacin [extracellular space] <=> H+ [cytosol] + Niacin [cytosol]. Nicotinic acid transport via proton symport (periplasm), encoded by KDHFCO_06975.
- H2O + alpha-Ribazole 5'-phosphate => Phosphate + alpha-Ribazole in the cytosol. alpha-ribazole 5-phosphate phosphatase (EC 3.1.3.73), no gene assigned.
- alpha-Ribazole + Adenosylcobinamide-GDP <=> H+ + GMP + Calomide in the cytosol. Adenosylcobalamin 5'-phosphate synthase (EC 2.7.8.26), no gene assigned.
- ATP + Cobinamide <=> Triphosphate + Adenosyl cobinamide in the cytosol. ATP:cobinamide Cobeta-adenosyltransferase (EC 2.5.1.17), no gene assigned.
- ATP + Adenosyl cobinamide => H+ + ADP + Adenosyl cobinamide phosphate in the cytosol. Adenosyl cobinamide kinase (EC 2.7.1.156), no gene assigned.
- GTP + Adenosyl cobinamide phosphate <=> PPi + Adenosylcobinamide-GDP in the cytosol. Adenosyl cobinamide phosphate guanyltransferase (EC 2.7.7.62), no gene assigned.
- Undecaprenyl-diphospho-N-acetylmuramoyl--N-acetylglucosamine-L-ala-D-glu-meso-2-6-diaminopimeloyl-D-ala-D-ala + Peptidoglycan polymer (n-1 subunits) <=> Bactoprenyl diphosphate + Peptidoglycan polymer (n subunits) in the cytosol. Peptidoglycan subunit synthesis, no gene assigned.
- H2O [cytosol] + ATP [cytosol] + D-Glucose [extracellular space] => Phosphate [cytosol] + H+ [cytosol] + D-Glucose [cytosol] + ADP [cytosol]. D-Glucose-ABC transport (EC 7.5.2.-), encoded by KDHFCO_02320 or KDHFCO_04145.
- H2O [cytosol] + ATP [cytosol] + L-Aspartate [extracellular space] => Phosphate [cytosol] + H+ [cytosol] + ADP [cytosol] + L-Aspartate [cytosol]. ATP phosphohydrolase (polar-amino-acid-importing) (EC 3.6.3.21), encoded by KDHFCO_10050 or KDHFCO_10265.
- L-Aspartate [extracellular space] + H+ [extracellular space] <=> H+ [cytosol] + L-Aspartate [cytosol]. Aspartate-H+ symport, encoded by KDHFCO_00340 or KDHFCO_07570.
- H2O [cytosol] + ATP [cytosol] + Sulfate [extracellular space] => Phosphate [cytosol] + H+ [cytosol] + ADP [cytosol] + Sulfate [cytosol]. sulfate-transporting ATPase (EC 3.6.3.25), no gene assigned.
- Sulfate [extracellular space] + 2 H+ [extracellular space] <=> 2 H+ [cytosol] + Sulfate [cytosol]. sulfate transport in via proton symport (EC 2.A.53.-.-), encoded by KDHFCO_04480 or KDHFCO_05320 or KDHFCO_06310.
- Sulfate [extracellular space] + 2 Na+ [extracellular space] <=> Sulfate [cytosol] + 2 Na+ [cytosol]. sulfate transport via sodium symport, encoded by KDHFCO_04480 or KDHFCO_05320 or KDHFCO_06310.
- H2O [cytosol] + ATP [cytosol] + Choline [extracellular space] => Phosphate [cytosol] + H+ [cytosol] + ADP [cytosol] + Choline [cytosol]. choline transport via ABC system, encoded by KDHFCO_02320 or KDHFCO_05505 or KDHFCO_05510 or KDHFCO_08825.
- H2O [cytosol] + ATP [cytosol] + Galactose [extracellular space] => Phosphate [cytosol] + H+ [cytosol] + ADP [cytosol] + Galactose [cytosol]. D-galactose transport via ABC system, encoded by KDHFCO_02320 or KDHFCO_04145.
- Galactose [extracellular space] + H+ [extracellular space] <=> H+ [cytosol] + Galactose [cytosol]. D-galactose transport in via proton symport, encoded by KDHFCO_11620.
- H2O [cytosol] + ATP [cytosol] + L-Proline [extracellular space] => Phosphate [cytosol] + H+ [cytosol] + ADP [cytosol] + L-Proline [cytosol]. nonpolar-amino-acid-transporting ATPase (EC 3.6.3.22), encoded by KDHFCO_05505 or KDHFCO_05510 or KDHFCO_08820 or KDHFCO_08825 or KDHFCO_10045 or KDHFCO_10265.
- L-Proline [extracellular space] + Na+ [extracellular space] <=> L-Proline [cytosol] + Na+ [cytosol]. Na+/Proline-L symporter, encoded by KDHFCO_01985 or KDHFCO_12885.
- L-Proline [extracellular space] + H+ [extracellular space] <=> H+ [cytosol] + L-Proline [cytosol]. L-proline transport in via proton symport, encoded by KDHFCO_01985 or KDHFCO_12885.
- H+ [extracellular space] + L-Proline [periplasm] <=> H+ [cytosol] + L-Proline [cytosol]. transport of l-proline [extraorganism-cytosol](secondary symport), encoded by KDHFCO_01985 or KDHFCO_12885.
- H2O [cytosol] + ATP [cytosol] + Xylose [extracellular space] => Phosphate [cytosol] + H+ [cytosol] + ADP [cytosol] + Xylose [cytosol]. D-xylose transport via ABC system, encoded by KDHFCO_02320 or KDHFCO_04145 or KDHFCO_05885.
- H2O [cytosol] + ATP [cytosol] + L-Valine [extracellular space] => Phosphate [cytosol] + H+ [cytosol] + ADP [cytosol] + L-Valine [cytosol]. nonpolar-amino-acid-transporting ATPase (EC 3.6.3.22), encoded by KDHFCO_10045 or KDHFCO_10265.
- L-Valine [extracellular space] + Na+ [extracellular space] <=> L-Valine [cytosol] + Na+ [cytosol]. L-valine transport in via sodium symport, encoded by KDHFCO_00625 or KDHFCO_03460 or KDHFCO_12885.
- L-Valine [extracellular space] + H+ [extracellular space] <=> H+ [cytosol] + L-Valine [cytosol]. L-valine transport in via proton symport, encoded by KDHFCO_00625 or KDHFCO_03460 or KDHFCO_12885.
- H2O [cytosol] + ATP [cytosol] + Taurine [extracellular space] => Phosphate [cytosol] + H+ [cytosol] + ADP [cytosol] + Taurine [cytosol]. ATP phosphohydrolase (taurine-importing) (EC 3.6.3.36, 3.A.1.17.-), encoded by KDHFCO_05505 or KDHFCO_06960.
- H2O [cytosol] + ATP [cytosol] + L-Arabinose [extracellular space] => Phosphate [cytosol] + H+ [cytosol] + ADP [cytosol] + L-Arabinose [cytosol]. L-arabinose transport via ABC system, encoded by KDHFCO_02320 or KDHFCO_04145 or KDHFCO_05885.
- H2O [cytosol] + ATP [cytosol] + Thiamin [extracellular space] => Phosphate [cytosol] + H+ [cytosol] + ADP [cytosol] + Thiamin [cytosol]. thiamine transport via ABC system (EC 7.6.2.p), encoded by KDHFCO_01820 or KDHFCO_06960.
- Thiamin [extracellular space] + H+ [extracellular space] <=> H+ [cytosol] + Thiamin [cytosol]. Thiamine transporter, encoded by KDHFCO_02890.
- H2O [cytosol] + ATP [cytosol] + BET [extracellular space] => Phosphate [cytosol] + H+ [cytosol] + ADP [cytosol] + BET [cytosol]. Glycine betaine transport via ABC system (EC 3.A.1.12.-), encoded by KDHFCO_05505 or KDHFCO_05510 or KDHFCO_08820 or KDHFCO_08825.
- H+ [extracellular space] + Uracil [extracellular space] <=> H+ [cytosol] + Uracil [cytosol]. Uracil permease (EC 2.A.40.-.-), encoded by KDHFCO_04665.
- H+ [extracellular space] + Uracil [periplasm] <=> H+ [cytosol] + Uracil [cytosol]. transport of uracil [extraorganism-cytosol](secondary symport), encoded by KDHFCO_04665.
- H+ [extracellular space] + Cytidine [extracellular space] <=> H+ [cytosol] + Cytidine [cytosol]. Transport of cytidine, extracellular, encoded by KDHFCO_05885.
- Cytidine [extracellular space] + Na+ [extracellular space] <=> Cytidine [cytosol] + Na+ [cytosol]. cytidine transport in via sodium symport, encoded by KDHFCO_05885.
- H+ [extracellular space] + Uridine [extracellular space] <=> H+ [cytosol] + Uridine [cytosol]. Uridine permease, encoded by KDHFCO_04480.
- Uridine [extracellular space] + Na+ [extracellular space] <=> Uridine [cytosol] + Na+ [cytosol]. uridine transport in via sodium symport, encoded by KDHFCO_04480.
- H+ [extracellular space] + Uridine [periplasm] <=> H+ [cytosol] + Uridine [cytosol]. transport of uridine [extraorganism-cytosol](secondary symport), encoded by KDHFCO_04480.
- H+ [extracellular space] + XAN [extracellular space] <=> H+ [cytosol] + XAN [cytosol]. Xanthine ion-coupled transport (EC 2.A.40.-.-), encoded by KDHFCO_09895.
- H+ [extracellular space] + XAN [periplasm] <=> H+ [cytosol] + XAN [cytosol]. transport of xanthine [extraorganism-cytosol](secondary symport), encoded by KDHFCO_09895.
- H+ [extracellular space] + Guanosine [extracellular space] <=> H+ [cytosol] + Guanosine [cytosol]. Guanosine ion-coupled transport, encoded by KDHFCO_01860 or KDHFCO_09895.
- H+ [extracellular space] + Guanosine [periplasm] <=> H+ [cytosol] + Guanosine [cytosol]. transport of guanosine [extraorganism-cytosol](secondary symport), encoded by KDHFCO_01860 or KDHFCO_09895.
- L-Malate [extracellular space] + 2 Na+ [extracellular space] <=> L-Malate [cytosol] + 2 Na+ [cytosol]. Na+/malate symporter, encoded by KDHFCO_08490.
- 2 H+ [extracellular space] + L-Malate [extracellular space] <=> 2 H+ [cytosol] + L-Malate [cytosol]. Maltose permease MAL31 (EC 2.A.56.-.-), encoded by KDHFCO_08490.
- H+ [extracellular space] + L-Malate [periplasm] <=> H+ [cytosol] + L-Malate [cytosol]. transport of malate [extraorganism-cytosol](secondary symport) TDT family, encoded by KDHFCO_08490.
- Phosphate [extracellular space] + 2 Na+ [extracellular space] <=> Phosphate [cytosol] + 2 Na+ [cytosol]. phosphate Na+ symporter, encoded by KDHFCO_01860.
- 3 H+ [extracellular space] + Citrate [extracellular space] <=> 3 H+ [cytosol] + Citrate [cytosol]. Transport of citrate, extracellular (EC 2.A.1.6.-), no gene assigned.
- H+ [extracellular space] + Citrate [periplasm] <=> H+ [cytosol] + Citrate [cytosol]. transport of citrate [extraorganism-cytosol](secondary symport), no gene assigned.
- Na+ [extracellular space] + L-Alanine [extracellular space] <=> L-Alanine [cytosol] + Na+ [cytosol]. Alanine-Sodium symporter, encoded by KDHFCO_01980 or KDHFCO_01985 or KDHFCO_06365 or KDHFCO_10415 or KDHFCO_12885.
- H+ [extracellular space] + L-Alanine [extracellular space] <=> H+ [cytosol] + L-Alanine [cytosol]. L-alanine transport in via proton symport, encoded by KDHFCO_01980 or KDHFCO_01985 or KDHFCO_06365 or KDHFCO_10415 or KDHFCO_12885.
- H2O [cytosol] + ATP [cytosol] + BIOT [extracellular space] => Phosphate [cytosol] + H+ [cytosol] + ADP [cytosol] + BIOT [cytosol]. Biotin ABC transporter, encoded by KDHFCO_01525 or KDHFCO_01530.
- Riboflavin [extracellular space] <=> Riboflavin [cytosol]. Riboflavin permease, encoded by KDHFCO_06225.
- Phosphoenolpyruvate [cytosol] + D-Glucose [extracellular space] => Pyruvate [cytosol] + D-glucose-6-phosphate [cytosol]. D-glucose transport via PEP:Pyr PTS, encoded by KDHFCO_03845 or KDHFCO_03855.
- Glucose-1-phosphate <=> D-glucose-6-phosphate in the cytosol. alpha-D-Glucose 1-phosphate 1,6-phosphomutase (EC 5.4.2.2, 5.4.2.5), no gene assigned.
- H+ [extracellular space] + L-Phenylalanine [extracellular space] <=> H+ [cytosol] + L-Phenylalanine [cytosol]. PHEt6 (EC 2.A.3.1.-), encoded by KDHFCO_01985 or KDHFCO_10415 or KDHFCO_12885.
- H+ [extracellular space] + L-Serine [extracellular space] <=> H+ [cytosol] + L-Serine [cytosol]. SERt2 (EC 2.A.42.-.-), encoded by KDHFCO_01980 or KDHFCO_01985 or KDHFCO_12835.
- Na+ [extracellular space] + L-Serine [extracellular space] <=> L-Serine [cytosol] + Na+ [cytosol]. L-serine via sodium symport (periplasm), encoded by KDHFCO_01980 or KDHFCO_01985 or KDHFCO_12835.
- L-Serine + CDP-1,2-dioctadecanoylglycerol => 2 H+ + CMP + phosphatidylserine dioctadecanoyl in the cytosol. Phosphatidylserine syntase (n-C18:0) (EC 2.7.8.8), no gene assigned.
- 2 H+ + phosphatidylserine dioctadecanoyl => CO2 + phosphatidylethanolamine dioctadecanoyl in the cytosol. Phosphatidylserine decarboxylase (n-C18:0) (EC 4.1.1.65), no gene assigned.
- L-Serine + CDP-1,2-diisoheptadecanoylglycerol => 2 H+ + CMP + Diisoheptadecanoylphosphatidylserine in the cytosol. isoheptadecanoyl-CDPdiacylglycerol-serine O-phosphatidyltransferase (EC 2.7.8.8), no gene assigned.
- 2 H+ + Diisoheptadecanoylphosphatidylserine <=> CO2 + Diisoheptadecanoylphosphatidylethanolamine in the cytosol. isoheptadecanoyl-phosphatidylserine decarboxylase (EC 4.1.1.65), no gene assigned.
- L-Serine + CDP-1,2-dianteisoheptadecanoylglycerol => 2 H+ + CMP + Dianteisoheptadecanoylphosphatidylserine in the cytosol. anteisoheptadecanoyl-CDPdiacylglycerol-serine O-phosphatidyltransferase (EC 2.7.8.8), no gene assigned.
- 2 H+ + Dianteisoheptadecanoylphosphatidylserine <=> CO2 + Dianteisoheptadecanoylphosphatidylethanolamine in the cytosol. anteisoheptadecanoyl-phosphatidylserine decarboxylase (EC 4.1.1.65), no gene assigned.
- Phosphate [extracellular space] + 2 H+ [extracellular space] <=> Phosphate [cytosol] + 2 H+ [cytosol]. Inorganic phosphate transporter (EC 2.A.20.-.-), encoded by KDHFCO_01860.
- H+ [extracellular space] + Inosine [extracellular space] <=> H+ [cytosol] + Inosine [cytosol]. INSt2r, encoded by KDHFCO_01860.
- H+ [extracellular space] + Inosine [periplasm] <=> H+ [cytosol] + Inosine [cytosol]. transport of inosine [extraorganism-cytosol](secondary symport), encoded by KDHFCO_01860.
- H+ [extracellular space] + Adenosine [extracellular space] <=> H+ [cytosol] + Adenosine [cytosol]. ADNt2r, encoded by KDHFCO_01860.
- H+ [extracellular space] + Adenosine [periplasm] <=> H+ [cytosol] + Adenosine [cytosol]. transport of adenosine [extraorganism-cytosol](secondary symport), encoded by KDHFCO_01860.
- NH3 [extracellular space] <=> NH3 [cytosol]. Ammonia transport via diffusion, encoded by KDHFCO_04760.
- Phosphoenolpyruvate [cytosol] + N-Acetyl-D-glucosamine [extracellular space] => Pyruvate [cytosol] + N-Acetyl-D-glucosamine 6-phosphate [cytosol]. N-Acetyl-D-glucosamine transport via PEP:Pyr PTS, encoded by KDHFCO_03430 or KDHFCO_03845.
- H+ [extracellular space] + D-Alanine [extracellular space] <=> H+ [cytosol] + D-Alanine [cytosol]. D-alanine transport via proton symport (EC 2.A.3.1.-), encoded by KDHFCO_01980 or KDHFCO_01985 or KDHFCO_10415 or KDHFCO_12885.
- Na+ [extracellular space] + D-Alanine [extracellular space] <=> D-Alanine [cytosol] + Na+ [cytosol]. D-Alanine-Sodium symporter, encoded by KDHFCO_01980 or KDHFCO_01985 or KDHFCO_10415 or KDHFCO_12885.
- 45 ATP + 45 D-Alanine + Prenol-45n teichoic acid => 45 PPi + 90 H+ + 45 AMP + Prenol-45n teichoic acid-alanine substituted in the cytosol. D-alanine-poly(phosphoribitol) ligase (EC 6.1.1.13), no gene assigned.
- 24 ATP + 24 D-Alanine + Stearoyllipoteichoic acid (n=24), linked, unsubstituted => 24 PPi + 48 H+ + 24 AMP + Stearoyllipoteichoic acid (n=24), linked, D-alanine substituted in the cytosol. stearoyl-lipoteichoic acid synthesis (n=24), unlinked, D-alanine substituted, no gene assigned.
- 24 ATP + 24 D-Alanine + Isoheptadecanoyllipoteichoic acid (n=24), linked, unsubstituted => 24 PPi + 48 H+ + 24 AMP + Isoheptadecanoyllipoteichoic acid (n=24), linked, D-alanine substituted in the cytosol. isoheptadecanoyl-lipoteichoic acid synthesis (n=24), unlinked, D-alanine substituted, no gene assigned.
- 24 ATP + 24 D-Alanine + Anteisoheptadecanoyllipoteichoic acid (n=24), linked, unsubstituted => 24 PPi + 48 H+ + 24 AMP + Anteisoheptadecanoyllipoteichoic acid (n=24), linked, D-alanine substituted in the cytosol. anteisoheptadecanoyl-lipoteichoic acid synthesis (n=24), unlinked, D-alanine substituted, no gene assigned.
- Arsenite [cytosol] <=> Arsenite [extracellular space]. arsenite transporter via uniport, encoded by KDHFCO_06510 or KDHFCO_06520.
- Phosphoenolpyruvate [cytosol] + CELB [extracellular space] => Pyruvate [cytosol] + cellobiose 6-phoshate [cytosol]. cellobiose transport via PEP:Pyr PTS, encoded by KDHFCO_00990 or KDHFCO_02290 or KDHFCO_05490 or KDHFCO_06490.
- Phosphoenolpyruvate [cytosol] + D-Fructose [extracellular space] => Pyruvate [cytosol] + D-fructose-1-phosphate [cytosol]. D-fructose transport via PEP:Pyr PTS, encoded by KDHFCO_00140 or KDHFCO_00670 or KDHFCO_03845 or KDHFCO_03855 or KDHFCO_05490 or KDHFCO_08140.
- H+ [extracellular space] + GABA [extracellular space] <=> H+ [cytosol] + GABA [cytosol]. Proline-specific permease, encoded by KDHFCO_06140 or KDHFCO_07570 or KDHFCO_12885.
- H+ [extracellular space] + GABA [periplasm] <=> H+ [cytosol] + GABA [cytosol]. transport of 4-aminobutyrate [extraorganism-cytosol](secondary symport), encoded by KDHFCO_06140 or KDHFCO_07570 or KDHFCO_12885.
- Phosphoenolpyruvate [cytosol] + GLUM [extracellular space] => Pyruvate [cytosol] + D-Glucosamine phosphate [cytosol]. D-glucosamine transport via PEP:Pyr PTS, encoded by KDHFCO_00990 or KDHFCO_02290 or KDHFCO_03430 or KDHFCO_03845 or KDHFCO_03855 or KDHFCO_05490 or KDHFCO_06490.
- H+ [extracellular space] + GLCN [extracellular space] <=> H+ [cytosol] + GLCN [cytosol]. D-gluconate transport via proton symport, reversible, encoded by KDHFCO_03855 or KDHFCO_12835.
- D-Glucose [extracellular space] + H+ [extracellular space] => H+ [cytosol] + D-Glucose [cytosol]. D-glucose transport in via proton symport, encoded by KDHFCO_06920 or KDHFCO_13375.
- H+ [extracellular space] + Glycerol-3-phosphate [extracellular space] <=> H+ [cytosol] + Glycerol-3-phosphate [cytosol]. glycerol-3-phosphate transport in via proton symport, encoded by KDHFCO_02805.
- CTP + Glycerol-3-phosphate <=> PPi + CDPglycerol in the cytosol. CTP:sn-glycerol-3-phosphate cytidylyltransferase (EC 2.7.7.39), no gene assigned.
- Glycerol-3-phosphate + Octadecanoyl-ACP => ACP + 1-octadecanoyl-sn-glycerol 3-phosphate in the cytosol. glycerol-3-phosphate acyltransferase (C18:0) (EC 2.3.1.15), no gene assigned.
- H+ + Octadecanoyl-ACP + 1-octadecanoyl-sn-glycerol 3-phosphate => ACP + 1,2-dioctadecanoyl-sn-glycerol 3-phosphate in the cytosol. 1-octadecanoyl-sn-glycerol 3-phosphate O-acyltransferase (n-C18:0) (EC 2.3.1.51), no gene assigned.
- H2O + 1,2-dioctadecanoyl-sn-glycerol 3-phosphate => Phosphate + H+ + 1,2-Diacyl-sn-glycerol dioctadecanoyl in the cytosol. Phosphatidate phosphatase (n-C18:0) (EC 3.1.3.4), no gene assigned.
- UDP-glucose + 1,2-Diacyl-sn-glycerol dioctadecanoyl <=> UDP + Monoglucosyl-1,2 distearoylglycerol in the cytosol. stearoyl-UDP-glucosyltransferase (monoglucosyl), no gene assigned.
- UDP-glucose + Monoglucosyl-1,2 distearoylglycerol <=> UDP + Diglucosyl-1,2 distearoylglycerol in the cytosol. stearoyl-UDP-glucosyltransferase (diglucosyl), no gene assigned.
- Glycerol-3-phosphate + fa11coa => CoA + 1-isoheptadecanoyl-sn-glycerol 3-phosphate in the cytosol. isoheptadecanoyl-glycerol-3-phosphate O-acyltransferase (EC 2.3.1.15), no gene assigned.
- fa11coa + 1-isoheptadecanoyl-sn-glycerol 3-phosphate => H+ + CoA + 1,2-diisoheptadecanoyl-sn-glycerol 3-phosphate in the cytosol. isoheptadecanoyl-1-acylglycerol-3-phosphate O-acyltransferase (EC 2.3.1.51), no gene assigned.
- H2O + 1,2-diisoheptadecanoyl-sn-glycerol 3-phosphate => Phosphate + H+ + 1,2-Diisoheptadecanoyl-sn-glycerol in the cytosol. isoheptadecanoyl-phosphatidic acid phosphatase (EC 3.1.3.4), no gene assigned.
- UDP-glucose + 1,2-Diisoheptadecanoyl-sn-glycerol <=> UDP + Monoglucosyl-1,2 diisoheptadecanoylglycerol in the cytosol. isoheptadecanoyl-UDP-glucosyltransferase (monoglucosyl), no gene assigned.
- UDP-glucose + Monoglucosyl-1,2 diisoheptadecanoylglycerol <=> UDP + Diglucosyl-1,2 diisoheptadecanoylglycerol in the cytosol. isoheptadecanoyl-UDP-glucosyltransferase (diglucosyl), no gene assigned.
- Glycerol-3-phosphate + fa12coa => CoA + 1-anteisoheptadecanoyl-sn-glycerol 3-phosphate in the cytosol. anteisoheptadecanoyl-glycerol-3-phosphate O-acyltransferase (EC 2.3.1.15), no gene assigned.
- fa12coa + 1-anteisoheptadecanoyl-sn-glycerol 3-phosphate => H+ + CoA + 1,2-dianteisoheptadecanoyl-sn-glycerol 3-phosphate in the cytosol. anteisoheptadecanoyl-1-acylglycerol-3-phosphate O-acyltransferase (EC 2.3.1.51), no gene assigned.
- H2O + 1,2-dianteisoheptadecanoyl-sn-glycerol 3-phosphate => Phosphate + H+ + 1,2-Dianteisoheptadecanoyl-sn-glycerol in the cytosol. anteisoheptadecanoyl-phosphatidic acid phosphatase (EC 3.1.3.4), no gene assigned.
- UDP-glucose + 1,2-Dianteisoheptadecanoyl-sn-glycerol <=> UDP + Monoglucosyl-1,2 dianteisoheptadecanoylglycerol in the cytosol. anteisoheptadecanoyl-UDP-glucosyltransferase (monoglucosyl), no gene assigned.
- UDP-glucose + Monoglucosyl-1,2 dianteisoheptadecanoylglycerol <=> UDP + Diglucosyl-1,2 dianteisoheptadecanoylglycerol in the cytosol. anteisoheptadecanoyl-UDP-glucosyltransferase (diglucosyl), no gene assigned.
- H+ [extracellular space] + Glycine [extracellular space] <=> H+ [cytosol] + Glycine [cytosol]. glycine transport in/out via proton symport (EC 2.A.3.1.-), encoded by KDHFCO_01980 or KDHFCO_01985 or KDHFCO_12885.
- Na+ [extracellular space] + Glycine [extracellular space] <=> Glycine [cytosol] + Na+ [cytosol]. glycine transport in via sodium symport (periplasm), encoded by KDHFCO_01980 or KDHFCO_01985 or KDHFCO_12885.
- H+ + Glycine + Succinyl-CoA => CO2 + CoA + 5-Aminolevulinate in the cytosol. Succinyl-CoA:glycine C-succinyl-transferase(decarboxylating) (EC 2.3.1.37), no gene assigned.
- 2 5-Aminolevulinate => 2 H2O + H+ + Porphobilinogen in the cytosol. 5-aminolevulinate hydro-lyase (adding 5-aminolevulinate and cyclizing; porphobilinogen-forming) (EC 4.2.1.24), no gene assigned.
- H2O + 4 Porphobilinogen => 4 NH3 + Hydroxymethylbilane in the cytosol. porphobilinogen:(4-[2-carboxyethyl]-3-[carboxymethyl]pyrrol-2-yl)methyltransferase (hydrolysing) (EC 2.5.1.61, 4.3.1.8), no gene assigned.
- Hydroxymethylbilane <=> H2O + UroporphyrinogenIII in the cytosol. Hydroxymethylbilane hydro-lyase(cyclizing) (EC 4.2.1.75), no gene assigned.
- 2 S-Adenosyl-L-methionine + UroporphyrinogenIII <=> H+ + 2 S-Adenosyl-homocysteine + Precorrin 2 in the cytosol. S-Adenosyl-L-methionine:uroporphyrin-III C-methyltransferase (EC 2.1.1.107), no gene assigned.
- NAD + Precorrin 2 => 2 H+ + NADH + Sirohydrochlorin in the cytosol. S-Adenosyl-L-methionine:uroporphyrin-III C-methyltransferase (EC 1.3.1.76), no gene assigned.
- Fe2+ + Sirohydrochlorin <=> 2 H+ + Siroheme in the cytosol. sirohydrochlorin ferrochelatase, no gene assigned.
- H+ [extracellular space] + L-Inositol [extracellular space] <=> H+ [cytosol] + L-Inositol [cytosol]. Myo-inositol transporter 1, encoded by KDHFCO_02320.
- Na+ [extracellular space] + L-Inositol [extracellular space] <=> L-Inositol [cytosol] + Na+ [cytosol]. Na+/myo-inositol symporter (periplasm), encoded by KDHFCO_02320.
- H+ [cytosol] + K+ [extracellular space] <=> H+ [extracellular space] + K+ [cytosol]. potassium irreversible transport via proton symporter (EC 2.A.37.-.-), encoded by KDHFCO_02100 or KDHFCO_03120 or KDHFCO_04645 or KDHFCO_06310 or KDHFCO_11340.
- Phosphoenolpyruvate [cytosol] + D-Mannose [extracellular space] => Pyruvate [cytosol] + D-mannose-6-phosphate [cytosol]. D-mannose transport via PEP:Pyr PTS, encoded by KDHFCO_03855 or KDHFCO_05490.
- Phosphoenolpyruvate [cytosol] + D-Mannitol [extracellular space] => Pyruvate [cytosol] + D-mannitol-1-phosphate [cytosol]. mannitol transport via PEP:Pyr PTS, encoded by KDHFCO_00140 or KDHFCO_08140.
- 2 H+ [cytosol] + Mn2+ [extracellular space] <=> Mn2+ [cytosol] + 2 H+ [extracellular space]. manganese transport in via proton antiport (EC 2.A.55.-.-), encoded by KDHFCO_01715 or KDHFCO_07755 or KDHFCO_12885.
- H2O [cytosol] + ATP [cytosol] + Na+ [cytosol] => Phosphate [cytosol] + H+ [cytosol] + ADP [cytosol] + Na+ [extracellular space]. Na(+)-transporting ATPase (EC 3.6.3.7, 7.2.2.1, 7.2.2.3), encoded by KDHFCO_03370 or KDHFCO_03415 or KDHFCO_05700 or KDHFCO_10065 or KDHFCO_10075 or KDHFCO_13220.
- H+ [extracellular space] + Propionate [extracellular space] <=> H+ [cytosol] + Propionate [cytosol]. propionate transp or t in via proton symp or t (EC 2.A.20.-.-), encoded by KDHFCO_02805 or KDHFCO_12835.
- Na+ [extracellular space] + Propionate [extracellular space] <=> Na+ [cytosol] + Propionate [cytosol]. Na+/Propionate symporter (periplasm), encoded by KDHFCO_02805 or KDHFCO_12835.
- H+ [extracellular space] + Riboflavin [extracellular space] => H+ [cytosol] + Riboflavin [cytosol]. riboflavin transport in via proton symport, encoded by KDHFCO_06225.
- H+ [extracellular space] + L-Rhamnose [extracellular space] <=> H+ [cytosol] + L-Rhamnose [cytosol]. L-rhamnose transport via proton symport, encoded by KDHFCO_01940.
- Phosphoenolpyruvate [cytosol] + Salicin [extracellular space] => Pyruvate [cytosol] + Salicin-6P [cytosol]. salicin transport via PEP:Pyr PTS, encoded by KDHFCO_05490.
- H+ [extracellular space] + D-Serine [extracellular space] <=> H+ [cytosol] + D-Serine [cytosol]. D-serine transport via proton symport (EC 2.A.3.1.-), encoded by KDHFCO_01980 or KDHFCO_01985 or KDHFCO_10415 or KDHFCO_12885.
- Phosphoenolpyruvate [cytosol] + Sucrose [extracellular space] => Pyruvate [cytosol] + 6-Phosphosucrose [cytosol]. sucrose transport via PEP:Pyr PTS, encoded by KDHFCO_05490 or KDHFCO_07445.
- H+ [extracellular space] + L-Tryptophan [extracellular space] <=> H+ [cytosol] + L-Tryptophan [cytosol]. L-tryptophan transport in via proton symport (EC 2.A.3.1.-), encoded by KDHFCO_01985 or KDHFCO_10415 or KDHFCO_12885.
- H+ [extracellular space] + Xanthosine [extracellular space] <=> H+ [cytosol] + Xanthosine [cytosol]. Xanthosine transport via proton symport, encoded by KDHFCO_05885.
- H+ [extracellular space] + Butyrate [extracellular space] <=> H+ [cytosol] + Butyrate [cytosol]. Butyrate transport via proton symport, reversible, encoded by KDHFCO_12835.
- H+ [extracellular space] + Ribitol [extracellular space] <=> H+ [cytosol] + Ribitol [cytosol]. Adonitol transport in via proton symport, encoded by KDHFCO_03845.
- H+ [extracellular space] + L-Fucose [extracellular space] <=> H+ [cytosol] + L-Fucose [cytosol]. L-fucose transport via proton symport, encoded by KDHFCO_02320.
- H2O [cytosol] + ATP [cytosol] + L-Alanine [extracellular space] => Phosphate [cytosol] + H+ [cytosol] + ADP [cytosol] + L-Alanine [cytosol]. L-alanine transport via ABC system (periplasm) (EC 3.6.3.22), encoded by KDHFCO_01940 or KDHFCO_03705 or KDHFCO_05505 or KDHFCO_10045 or KDHFCO_10265.
- H2O [cytosol] + ATP [cytosol] + Arsenite [cytosol] => Phosphate [cytosol] + H+ [cytosol] + ADP [cytosol] + Arsenite [extracellular space]. arsenite efflux via ATP hydrolysis (periplasm) (EC 3.6.3.16, 7.3.2.h), no gene assigned.
- H+ [cytosol] + 2 Cl- [extracellular space] <=> H+ [extracellular space] + 2 Cl- [cytosol]. Chloride/proton antiport, encoded by KDHFCO_00710 or KDHFCO_01305 or KDHFCO_04480 or KDHFCO_05320 or KDHFCO_06310.
- H+ [extracellular space] + Deoxyguanosine [extracellular space] <=> H+ [cytosol] + Deoxyguanosine [cytosol]. deoxyguanosine transport in via proton symport (periplasm), encoded by KDHFCO_05885.
- H+ [extracellular space] + D-Lactate [extracellular space] <=> H+ [cytosol] + D-Lactate [cytosol]. D-lactate transport via proton symport (periplasm), encoded by KDHFCO_05755 or KDHFCO_08490 or KDHFCO_12075.
- H+ [extracellular space] + D-Lactate [periplasm] <=> H+ [cytosol] + D-Lactate [cytosol]. transport of d-lactate [extraorganism-cytosol](secondary symport), encoded by KDHFCO_05755 or KDHFCO_08490 or KDHFCO_12075.
- H+ [extracellular space] + Deoxyuridine [extracellular space] <=> H+ [cytosol] + Deoxyuridine [cytosol]. deoxyuridine transport in via proton symport (periplasm), encoded by KDHFCO_04480.
- H+ [extracellular space] + Deoxyuridine [periplasm] <=> H+ [cytosol] + Deoxyuridine [cytosol]. transport of deoxyuridine [extraorganism-cytosol](secondary symport), encoded by KDHFCO_04480.
- Phosphoenolpyruvate [cytosol] + D-Fructose [extracellular space] => Pyruvate [cytosol] + D-fructose-6-phosphate [cytosol]. Fructose transport via PEP:Pyr PTS (f6p generating) (periplasm), encoded by KDHFCO_00140 or KDHFCO_00670 or KDHFCO_03845 or KDHFCO_03855 or KDHFCO_05490 or KDHFCO_08140.
- H2 [cytosol] <=> H2 [extracellular space]. hydrogen transport via diffusion (extracellular to periplasm), encoded by KDHFCO_02245.
- H2O [cytosol] + ATP [cytosol] + Hg2+ [cytosol] => Phosphate [cytosol] + H+ [cytosol] + ADP [cytosol] + Hg2+ [extracellular space]. Mercury (Hg+2) ABC transporter (periplasm), encoded by KDHFCO_03680.
- H+ [extracellular space] + L-Idonate [extracellular space] <=> H+ [cytosol] + L-Idonate [cytosol]. L-idonate transport via proton symport, reversible (periplasm) (EC 3.6.3.-), encoded by KDHFCO_12835.
- H2O [cytosol] + ATP [cytosol] + K+ [extracellular space] => Phosphate [cytosol] + H+ [cytosol] + ADP [cytosol] + K+ [cytosol]. K(+)-importing ATPase (EC 3.6.3.10, 3.6.3.12, 7.2.2.d), encoded by KDHFCO_05700 or KDHFCO_13220.
- H2O [cytosol] + ATP [cytosol] + Maltotetraose [extracellular space] => Phosphate [cytosol] + H+ [cytosol] + ADP [cytosol] + Maltotetraose [cytosol]. maltotetraose transport via ABC system (periplasm) (EC 3.6.3.18, 7.5.2.1), encoded by KDHFCO_02320.
- H2O [cytosol] + ATP [cytosol] + Mg [extracellular space] => Phosphate [cytosol] + H+ [cytosol] + ADP [cytosol] + Mg [cytosol]. Mg2+-importing ATPase (EC 3.6.3.2, 7.2.2.m), encoded by KDHFCO_05700 or KDHFCO_06380.
- Maltose [extracellular space] + H+ [extracellular space] <=> H+ [cytosol] + Maltose [cytosol]. maltose transport in via proton symport, encoded by KDHFCO_02320 or KDHFCO_06960 or KDHFCO_07605.
- H+ [extracellular space] + S-Adenosyl-L-methionine [extracellular space] <=> H+ [cytosol] + S-Adenosyl-L-methionine [cytosol]. S-adenosylmethionine permease SAM3, encoded by KDHFCO_12885.
- S-Adenosyl-L-methionine + Putrescine => CO2 + 5-Methylthioadenosine + Spermidine in the cytosol. Spermidine synthase, no gene assigned.
- Spermidine [cytosol] + H+ [extracellular space] => H+ [cytosol] + Spermidine [extracellular space]. spermidine transport in via proton antiport, encoded by KDHFCO_00710.
- H2O [cytosol] + ATP [cytosol] + Spermidine [extracellular space] => Phosphate [cytosol] + H+ [cytosol] + ADP [cytosol] + Spermidine [cytosol]. spermidine transport via ABC system (EC 3.6.3.31), encoded by KDHFCO_06960.